Gut microbiome atlas model msp_0910: Phenylalanine metabolism
Organism: Bifidobacterium catenulatum (metagenomic species pangenome msp_0910)
6 reactions.
The model file names no subsystems; reactions are grouped by the subsystem or pathway that their identifiers have in BiGG, VMH, KEGG or MetaCyc, so a group may be only a fragment of its pathway.

reaction | equation | compartment | EC | gene rule | PMID
rxn00171: acetaldehyde:NAD+ oxidoreductase (CoA-acetylating) | NAD + CoA + Acetaldehyde -> NADH + Acetyl-CoA + H+ | cytosol | 1.2.1.10 | - | -
rxn00493: L-Phenylalanine:2-oxoglutarate aminotransferase | 2-Oxoglutarate + L-Phenylalanine <-> L-Glutamate + Phenylpyruvate | cytosol | 2.6.1.1, 2.6.1.1, 2.6.1.9, 2.6.1.5, 2.6.1.57, 2.6.1.58, 2.6.1.9 | - | -
rxn00497: L-Phenylalanine carboxy-lyase | L-Phenylalanine + H+ -> CO2 + Phenethylamine | cytosol | 4.1.1.28, 4.1.1.53 | - | -
rxn01004: Phenylpyruvate keto-enol-isomerase | enol-Phenylpyruvate -> Phenylpyruvate | cytosol | 5.3.2.1 | - | -
rxn01426: S-Adenosyl-L-methionine:caffeoyl-CoA 3-O-methyltransferase | S-Adenosyl-L-methionine + Caffeoyl-CoA -> S-Adenosyl-homocysteine + H+ + Feruloyl-CoA | cytosol | 2.1.1.104 | - | -
rxn01842: Phenylacetate:CoA ligase | ATP + CoA + PACT -> PPi + AMP + Phenylacetyl-CoA | cytosol | 6.2.1.30 | - | -